One subsystem of EMBL GEMs Bacteroides salanitronis DSM 18170, a genome-scale metabolic model of Bacteroides salanitronis DSM 18170: 3 reactions and 2 genes.
The model file names no subsystems; reactions are grouped by the subsystem or pathway that their identifiers have in BiGG, VMH, KEGG or MetaCyc, so a group may be only a fragment of its pathway.

1. Fatty acid  CoA ligase  hexadecanoate, EC 6.2.1.3
   ATP + CoA + Hexadecanoate (n-C16:0) => AMP + Palmitoyl-CoA (n-C16:0CoA) + Diphosphate  (cytosol)
   Genes: WP_013617555.1 or WP_013618039.1

2. Fatty acid  CoA ligase  hexadecenoate
   ATP + CoA + Hexadecenoate (n-C16:1) => AMP + Hexadecenoyl-CoA (n-C16:1CoA) + Diphosphate  (cytosol)
   Genes: WP_013617555.1

3. Fatty acid  CoA ligase  octadecenoate
   ATP + CoA + Octadecenoate (n-C18:1) => AMP + Octadecenoyl-CoA (n-C18:1CoA) + Diphosphate  (cytosol)
   Genes: WP_013617555.1

Subsystem: Fatty acid activation